One subsystem of iCN718 strain model 470.2026, a genome-scale metabolic model of Acinetobacter baumannii strain 470.2026: 9 reactions and 8 genes.

1. Thiaminase, EC 3.5.99.2
   H2O + Thiamin <-> 4-Amino-5-hydroxymethyl-2-methylpyrimidine + 4-Methyl-5-(2-hydroxyethyl)-thiazole + H+  (cytosol)
   Genes: ABAYE0200

2. Hydroxymethylpyrimidine kinase (ATP), EC 2.7.1.49
   4-Amino-5-hydroxymethyl-2-methylpyrimidine + ATP C10H12N5O13P3 -> 4-Amino-2-methyl-5-phosphomethylpyrimidine + ADP C10H12N5O10P2 + H+  (cytosol)
   Genes: ABAYE2989

3. Phosphomethylpyrimidine kinase, EC 2.7.4.7
   4-Amino-2-methyl-5-phosphomethylpyrimidine + ATP C10H12N5O13P3 -> 2-Methyl-4-amino-5-hydroxymethylpyrimidine diphosphate + ADP C10H12N5O10P2  (cytosol)
   Genes: ABAYE2989

4. Thiamine-phosphate diphosphorylase, EC 2.5.1.3
   2-Methyl-4-amino-5-hydroxymethylpyrimidine diphosphate + 4-Methyl-5-(2-phosphoethyl)-thiazole + H+ -> Diphosphate + Thiamin monophosphate  (cytosol)
   Genes: ABAYE1010

5. Thiamine-phosphate kinase, EC 2.7.4.16
   ATP C10H12N5O13P3 + Thiamin monophosphate -> ADP C10H12N5O10P2 + Thiamine diphosphate  (cytosol)
   Genes: ABAYE0093

6. Thiamin pyrophosphatase, EC 3.6.1, 3.6.1.-, 3.6.1.15
   H2O + Thiamine diphosphate <-> H+ + Phosphate + Thiamin monophosphate  (cytosol)
   Genes: ABAYE3296

7. Hydroxyethylthiazole kinase, EC 2.7.1.50
   4-Methyl-5-(2-hydroxyethyl)-thiazole + ATP C10H12N5O13P3 <-> 4-Methyl-5-(2-phosphoethyl)-thiazole + ADP C10H12N5O10P2 + H+  (cytosol)
   Genes: ABAYE1466

8. TBT
   5-amino-1-(5-phospho-D-ribosyl)imidazole -> 4-Amino-5-hydroxymethyl-2-methylpyrimidine  (cytosol)
   Genes: ABAYE3518

9. DAAO
   Glycine <-> Iminoglycine  (cytosol)
   Genes: ABAYE2910

Subsystem: Thiamine metabolism